# Efferocytosis - Pseudoalteromonas sp. CF6-2
KEGG pathway pscf04148
Organism: Pseudoalteromonas sp. CF6-2 (Prokaryotes > Bacteria > other Gammaproteobacteria > Pseudoalteromonas)
Genes are placed on KEGG's reference pathway by orthology. The organism may not use every step.
Only part of this genome's gene assignments is listed here.
Class: Cellular Processes > Transport and catabolism

Genes
* petA (L3Q70_14285): ubiquinol-cytochrome c reductase iron-sulfur subunit [K00411; EC 7.1.1.8]
